A KEGG organism pathway
Organism: Chlamydia trachomatis L2b/Ams5 (Prokaryotes > Bacteria > Chlamydiota > Chlamydia)
Derived from the reference map by orthology, which does not show that the pathway is active here.

Genes:
* L2BAMS5_00615: enolase [K01689; EC 4.2.1.11]
* L2BAMS5_00897: polynucleotide phosphorylase/polyadenylase [K00962; EC 2.7.7.8]
* L2BAMS5_00412: exoribonuclease R [K12573; EC 3.1.13.1]
* L2BAMS5_00516: hypothetical protein [K03628]
* L2BAMS5_00207: diphosphate--fructose-6-phosphate 1-phosphotransferase [K00850; EC 2.7.1.11]
* L2BAMS5_00411: molecular chaperone DnaK [K04043]
* L2BAMS5_00111: chaperonin GroEL [K04077; EC 5.6.1.7]
* L2BAMS5_00425: poly(A) polymerase I [K00970; EC 2.7.7.19]
* L2BAMS5_00744: tRNA CCA-pyrophosphorylase [K00974; EC 2.7.7.72, 3.1.3.-, 3.1.4.-]

This pathway is RNA degradation - Chlamydia trachomatis L2b/Ams5.
KEGG pathway ctlz03018
Class: Genetic Information Processing > Folding, sorting and degradation

The correct processing, quality control and turnover of cellular RNA molecules are critical to many aspects in the expression of genetic information. In eukaryotes, two major pathways of mRNA decay exist and both pathways are initiated by poly(A) shortening of the mRNA. In the 5' to 3' pathway, this is followed by decapping which then permits the 5' to 3' exonucleolytic degradation of transcripts. In the 3' to 5' pathway, the exosome, a large multisubunit complex, plays a key role. The exosome exists in archaeal cells, too. In bacteria, endoribonuclease E, a key enzyme involved in RNA decay and processing, organizes a protein complex called degradosome. RNase E or R interacts with the phosphate-dependent exoribonuclease polynucleotide phosphorylase, DEAD-box helicases, and additional factors in the RNA-degrading complex.
